model_lipids_cyano_yo (joanag05/GSM_network_reconstruction_of_Synechocystis), a genome-scale metabolic model of an organism or community that the file does not name: subsystems with one or two reactions

Fatty acid elongation
1. sn-Glycerol 3-phosphate + Palmitoleoyl-CoA => CoA + 1-(9Z-hexadecenoyl)-sn-glycero-3-phosphate (rxn28968__cytop), EC 2.3.1.15
   Palmitoleoyl-CoA + sn-Glycerol 3-phosphate => CoA + 1-(9Z-hexadecenoyl)-sn-glycero-3-phosphate  (cytoplasmic)
2. sn-Glycerol 3-phosphate + Hexadecenoyl-[acyl-carrier protein] => Acyl-carrier protein + 1-(9Z-hexadecenoyl)-sn-glycero-3-phosphate (G3PAT1619Z__cytop), EC 2.3.1.15
   sn-Glycerol 3-phosphate + Hexadecenoyl-[acyl-carrier protein] => 1-(9Z-hexadecenoyl)-sn-glycero-3-phosphate + Acyl-carrier protein  (cytoplasmic)

MetaCyc: phosphatidate biosynthesis (yeast)
1. Oleoyl-CoA + sn-Glycerol 3-phosphate => CoA + 1-(9Z-octadecenoyl)-sn-glycero-3-phosphate (RXN_15045__cytop), EC 2.3.1.15
   Oleoyl-CoA + sn-Glycerol 3-phosphate => CoA + 1-(9Z-octadecenoyl)-sn-glycero-3-phosphate  (cytoplasmic)

MetaCyc: oleate biosynthesis III (cyanobacteria)
1. Octadecanoyl-[acyl-carrier protein] + sn-Glycerol 3-phosphate => Acyl-carrier protein + 1-stearoyl-sn-glycerol 3-phosphate (RXN_16024__cytop), EC 2.3.1.15
   sn-Glycerol 3-phosphate + Octadecanoyl-[acyl-carrier protein] => 1-octadecanoyl-sn-glycero-3-phosphate + Acyl-carrier protein  (cytoplasmic)